Generic genome-scale metabolic model of Homo sapiens (QuantitativeBiology/ai-hackathon-humangem): Pyrimidine metabolism
Organism: Homo sapiens
76 reactions and 63 genes.

1. 2-Deoxyguanosine 5-Triphosphate Pyrophosphohydrolase (MAR02120), EC 3.6.1.9
   dGTP + H2O => dGMP + H+ + PPi  (extracellular)
   Genes: ITPA
   Evidence: PMID 15652174, 16752921, 17095758
   Rhea 28365, 28362; KEGG R01855; MetaNetX MNXR145803

2. DTTP Nucleotidohydrolase (MAR02125), EC 3.6.1.39
   dTTP + H2O <=> dTDP + H+ + Pi  (extracellular)
   Genes: ENTPD1 or ENTPD3 or ENTPD8
   Evidence: PMID 1320895, 6097526, 6297538
   Rhea 19016, 19013; KEGG R02095; MetaNetX MNXR102048

3. DTDP Diphosphohydrolase (MAR02124), EC 3.6.1.5
   dTDP + H2O <=> dTMP + H+ + Pi  (extracellular)
   Genes: ENTPD1 or ENTPD3 or ENTPD8
   Evidence: PMID 15652174, 16752921, 17095758
   Rhea 64963, 64960; KEGG R02092; MetaNetX MNXR97807

4. (R)-3-Amino-2-methylpropanoate:pyruvate aminotransferase (MAR03793), EC 2.6.1.40
   2-methyl-3-oxopropanoate + alanine <=> D-3-amino-isobutanoate + pyruvate  (mitochondria)
   Genes: AGXT2
   Evidence: PMID 5773299
   Rhea 18393; KEGG R02050; MetaNetX MNXR107287

5. NADPH:oxidized-thioredoxin oxidoreductase (MAR03931), EC 1.8.1.9
   H+ + NADPH + oxidized thioredoxin => NADP+ + thioredoxin  (cytosol)
   Genes: TXNRD3 or TXNRD1
   Evidence: PMID 10462449, 11060283, 15110392
   Rhea 20345; KEGG R02016

6. ATP:UMP phosphotransferase (MAR04008), EC 2.7.4.14, 2.7.4.4
   ADP + UDP <=> ATP + UMP  (cytosol)
   Genes: CMPK1
   Evidence: PMID 10462544, 11912132, 132087, 7581800, 8867780
   Rhea 24403, 24400; KEGG R00158; MetaNetX MNXR188974

7. uridine 5'-monophosphate phosphohydrolase (MAR03970), EC 3.1.3.5
   H2O + UMP => Pi + uridine  (cytosol)
   Genes: NT5C2 or NT5C1A or NT5C3A or NT5C or NT5E or NT5C3B or NT5C1B or NT5M
   Rhea 29360, 29359; KEGG R00963; MetaNetX MNXR188529

8. uridine/cytidine kinase (ITP) (MAR03969), EC 2.7.1.48
   ITP + uridine => H+ + IDP + UMP  (cytosol)
   Genes: UCK1 or UCK2
   MetaNetX MNXR189906

9. uridine:phosphate alpha-D-ribosyltransferase (MAR04579), EC 2.4.2.3
   Pi + uridine <=> ribose-1-phosphate + uracil  (cytosol)
   Genes: UPP2 or UPP1
   Evidence: PMID 8339277
   Rhea 24388; KEGG R01876; MetaNetX MNXR197316

10. UMP:diphosphate phospho-alpha-D-ribosyltransferase (MAR04343), EC 2.4.2.9
   PRPP + uracil => PPi + UMP  (cytosol)
   Genes: UPRT
   Rhea 13017; KEGG R00966; MetaNetX MNXR198519

11. 5,6-Dihydrouracil:NADP+ oxidoreductase (MAR04345), EC 1.3.1.2
   5,6-Dihydrouracil + NADP+ <=> H+ + NADPH + uracil  (cytosol)
   Genes: DPYD
   Evidence: PMID 15450176, 8429016
   Rhea 18096, 18093; KEGG R00978; MetaNetX MNXR198955

12. uracil hydro-lyase (adding D-ribose 5-phosphate (MAR07744), EC 4.2.1.70
   H2O + pseudouridine-5-phosphate <=> ribose-5-phosphate + uracil  (cytosol)
   Genes: RPUSD4
   Rhea 18337; KEGG R01055; MetaNetX MNXR198505

13. ATP:uridine 5'-phosphotransferase (MAR05299), EC 2.7.1.48
   ATP + uridine => ADP + H+ + UMP  (cytosol)
   Genes: UCK1 or UCK2 or UCKL1
   Evidence: PMID 11306702, 9923963
   Rhea 16826, 16825; KEGG R00964; MetaNetX MNXR188986

14. uridine/cytidine kinase (dUTP) (MAR05352), EC 2.7.1.48
   dUTP + uridine => dUDP + H+ + UMP  (cytosol)
   Genes: UCK1 or UCK2 or UCKL1
   Evidence: PMID 11306702, 11494055, 64250, 9923963
   MetaNetX MNXR190954

15. ATP:dUDP phosphotransferase (MAR04673), EC 2.7.4.6
   ADP + dUTP <=> ATP + dUDP  (cytosol)
   Genes: NME3 or NME4 or NME7 or NME6 or NME1 or NME2
   Evidence: PMID 132087
   Rhea 28585, 28582; KEGG R02331; MetaNetX MNXR101938

16. ATP:CDP phosphotransferase (MAR04030), EC 2.7.4.6
   ADP + CTP <=> ATP + CDP  (mitochondria)
   Genes: NME3 or NME4 or NME6 or NME1 or NME2
   Evidence: PMID 132087
   Rhea 25240, 25237; KEGG R00570; MetaNetX MNXR188503

17. HCO3-:L-glutamine amido-ligase (ADP-forming, carbamate-phosphorylating) (MAR04034), EC 6.3.5.5
   2 ATP + glutamine + H2O + HCO3- => 2 ADP + carbamoyl-phosphate + glutamate + 2 H+ + Pi  (cytosol)
   Genes: CAD
   Evidence: PMID 2472341, 29209, 8089153
   Rhea 18633; KEGG R00575; MetaNetX MNXR96485

18. carbamoyl-phosphate:L-aspartate carbamoyltransferase (MAR04050), EC 2.1.3.2
   H+ + N-carbamoyl-L-aspartate + Pi <=> aspartate + carbamoyl-phosphate  (cytosol)
   Genes: CAD
   Evidence: PMID 13319326, 29209
   Rhea 20013; KEGG R01397; MetaNetX MNXR192558

19. UDP phosphohydrolase (MAR04059), EC 3.6.1.5, 3.6.1.6
   H2O + UDP => H+ + Pi + UMP  (endoplasmic reticulum)
   Genes: ENTPD2 or ENTPD1 or ENTPD3 or CANT1 or ENTPD5 or ENTPD8 or ENTPD4 or ENTPD6
   Evidence: PMID 10858452
   Rhea 64877, 64876; KEGG R00155; MetaNetX MNXR188497

20. UDP phosphohydrolase (MAR04060), EC 3.6.1.5, 3.6.1.6
   H2O + UDP => H+ + Pi + UMP  (extracellular)
   Genes: ENTPD2 or ENTPD1 or ENTPD3 or CANT1 or ENTPD5 or ENTPD8 or ENTPD4 or ENTPD6
   Evidence: PMID 10858452
   Rhea 64877, 64876; KEGG R00155; MetaNetX MNXR188497

21. UDP-glucose glucophosphohydrolase (MAR04127), EC 3.6.1.8, 3.6.1.9, 3.6.1.45
   H2O + UDP-glucose => glucose-1-phosphate + 2 H+ + UMP  (cytosol)
   Genes: NUDT14 or ENPP1
   Evidence: PMID 11579996, 11946484, 12429023, 12846830, 1315502, 2822037, 2848456, 3001038, 4403504, 7532398, 7860751, 8001561
   KEGG R00287; MetaNetX MNXR152256

22. cytidine-5'-monophosphate phosphohydrolase (MAR04177), EC 3.1.3.5
   CMP + H2O => cytidine + Pi  (cytosol)
   Genes: ACP3 or NT5C2 or NT5C1A or NT5C3A or NT5E or NT5C3B or NT5C1B
   Evidence: PMID 7479738
   Rhea 29368, 29367; KEGG R00511; MetaNetX MNXR188531

23. GTP:cytidine 5'-phosphotransferase (MAR04182), EC 2.7.1.-
   cytidine + GTP => CMP + GDP + H+  (cytosol)
   Rhea 28163, 28162; KEGG R00517; MetaNetX MNXR190862

24. Cytidine aminohydrolase (MAR04580), EC 3.5.4.5
   cytidine + H2O => NH3 + uridine  (cytosol)
   Genes: AICDA or CDA or APOBEC4
   Evidence: PMID 17066440, 17560270, 17640070, 17672864, 18306229
   Rhea 16069; KEGG R01878; MetaNetX MNXR190856

25. uridine/cytidine kinase (cytidine) (MAR04676), EC 2.7.1.48
   cytidine + dUTP => CMP + dUDP + H+  (cytosol)
   Genes: UCK2 or UCKL1
   Evidence: PMID 11306702, 9923963
   MetaNetX MNXR190952

26. cytidine-5'-monophosphate phosphohydrolase (MAR04179), EC 3.1.3.5
   CMP + H2O => cytidine + Pi  (extracellular)
   Genes: ACP3 or NT5C2 or NT5C1A or NT5C3A or NT5E or NT5C3B or RBAK or NT5C1B
   Evidence: PMID 7479738
   Rhea 29368, 29367; KEGG R00511; MetaNetX MNXR188531

27. CTP phosphohydrolase (MAR04192), EC 3.6.1.5
   CTP + H2O => CDP + H+ + Pi  (extracellular)
   Genes: ENTPD1 or ENTPD3 or ENTPD8
   Evidence: PMID 15652174, 16752921, 17095758
   Rhea 29388, 29387; KEGG R00569; MetaNetX MNXR188539

28. CDP phosphohydrolase (MAR04183), EC 3.6.1.5
   CDP + H2O => CMP + H+ + Pi  (extracellular)
   Genes: ENTPD1 or ENTPD3 or ENTPD8
   Evidence: PMID 15652174, 16752921, 17095758
   Rhea 64881, 64880; KEGG R00514; MetaNetX MNXR190800

29. UTP:pyruvate 2-O-phosphotransferase (MAR04210), EC 2.7.1.40
   H+ + PEP + UDP => pyruvate + UTP  (cytosol)
   Genes: PKM or PKLR
   Evidence: PMID 1009117, 7154942
   Rhea 56950, 56948; KEGG R00659; MetaNetX MNXR188728

30. pyruvate kinase (dTDP) (MAR06627), EC 2.7.1.40
   dTDP + H+ + PEP <=> dTTP + pyruvate  (cytosol)
   Genes: PKM or PKLR
   Evidence: PMID 8967971, 10585400
   MetaNetX MNXR162425

31. ATP:dTDP phosphotransferase (MAR04635), EC 2.7.4.6
   ADP + dTTP <=> ATP + dTDP  (cytosol)
   Genes: NME3 or NME4 or NME7 or NME6 or NME1 or NME2
   Evidence: PMID 132087
   Rhea 27685, 27682; KEGG R02093; MetaNetX MNXR101937

32. ATP:dTMP phosphotransferase (MAR04637), EC 2.7.4.12, 2.7.4.9
   ADP + dTDP <=> ATP + dTMP  (cytosol)
   Genes: DTYMK
   Evidence: PMID 8845311
   Rhea 13520, 13517; KEGG R02094; MetaNetX MNXR97804

33. thymidylate 5'-phosphohydrolase (MAR04056), EC 3.1.3.5, 3.1.3.35
   dTMP + H2O => Pi + thymidine  (cytosol)
   Genes: ACP3 or NT5C2 or NT5C1A or NT5C3A or NT5C or NT5E or NT5C3B or RBAK or NT5C1B or NT5M
   Evidence: PMID 14235544, 15262124, 15990964
   Rhea 11081, 11080; KEGG R01569; MetaNetX MNXR102035

34. thymidine:phosphate deoxy-alpha-D-ribosyltransferase (MAR04485), EC 2.4.2.1, 2.4.2.4
   2-deoxy-D-ribose-1-phosphate + thymine <=> Pi + thymidine  (cytosol)
   Genes: TYMP
   Evidence: PMID 15262124, 15990964
   Rhea 16040, 16037; KEGG R01570; MetaNetX MNXR197782

35. nucleoside-diphosphate kinase (dADP) (MAR06614), EC 2.7.4.6
   dADP + dTTP <=> dATP + dTDP  (cytosol)
   Genes: NME3 or NME4 or NME7 or NME6 or NME1 or NME2
   Evidence: PMID 3026468
   MetaNetX MNXR103447

36. ATP:UDP phosphotransferase (MAR04006), EC 2.7.4.6
   ADP + UTP <=> ATP + UDP  (cytosol)
   Genes: NME3 or NME4 or NME6 or NME1 or NME2
   Evidence: PMID 132087
   Rhea 25101, 25098; KEGG R00156; MetaNetX MNXR188501

37. UTP:ammonia ligase (ADP-forming) (MAR04032), EC 6.3.4.2
   ATP + NH3 + UTP => ADP + CTP + H+ + Pi  (cytosol)
   Genes: CTPS2 or CTPS1
   Evidence: PMID 10064135, 7695960, 8365402, 932036
   Rhea 16597; KEGG R00571; MetaNetX MNXR190281

38. ATP:CDP phosphotransferase (MAR04028), EC 2.7.4.6
   ADP + CTP <=> ATP + CDP  (cytosol)
   Genes: NME3 or NME4 or NME6 or NME1 or NME2
   Evidence: PMID 132087
   Rhea 25240, 25237; KEGG R00570; MetaNetX MNXR188503

39. UTP:L-glutamine amido-ligase (ADP-forming) (MAR04194), EC 6.3.4.2
   ATP + glutamine + H2O + UTP => ADP + CTP + glutamate + 2 H+ + Pi  (cytosol)
   Genes: CTPS2 or CTPS1
   Evidence: PMID 16820675, 932036
   Rhea 26426; KEGG R00573; MetaNetX MNXR190850

40. uridine triphosphate pyrophosphohydrolase (MAR04211), EC 3.6.1.9
   H2O + UTP => H+ + PPi + UMP  (extracellular)
   Evidence: PMID 15652174, 16752921, 17095758
   Rhea 29396, 29395; KEGG R00662; MetaNetX MNXR188547

41. 5,6-Dihydrouracil amidohydrolase (MAR04346), EC 3.5.2.2
   5,6-Dihydrouracil + H2O => 3-ureidopropionate + H+  (cytosol)
   Genes: DPYS
   Evidence: PMID 2827580
   Rhea 16121; KEGG R02269; MetaNetX MNXR97432

42. 5,6-dihydrothymine:NAD+ oxidoreductase (MAR04470), EC 1.3.1.2
   H+ + NADH + thymine => dihydrothymine + NAD+  (cytosol)
   Genes: DPYD
   Evidence: PMID 1260500, 8615641
   Rhea 28791; KEGG R01414; MetaNetX MNXR195608

43. (R)-5,6-dihydrothymine amidohydrolase (MAR04736), EC 3.5.2.2
   dihydrothymine + H2O => 3-ureidoisobutyrate + H+  (cytosol)
   Genes: DPYS
   Evidence: PMID 17065093
   KEGG R03055; MetaNetX MNXR198934

44. (R)-3-ureidoisobutyrate amidohydrolase (MAR04819), EC 3.5.1.6
   3-ureidoisobutyrate + H+ + H2O => CO2 + D-3-amino-isobutanoate + NH3  (cytosol)
   Genes: UPB1
   Evidence: PMID 10542323, 3678231, 11508704, 5773299
   KEGG R04666; MetaNetX MNXR109033

45. 5,6-dihydrothymine:NAD+ oxidoreductase (MAR04471), EC 1.3.1.2
   H+ + NADH + thymine => dihydrothymine + NAD+  (mitochondria)
   Genes: DPYD
   Evidence: PMID 1260500, 8615641
   Rhea 28791; KEGG R01414; MetaNetX MNXR195608

46. 5,6-Dihydrothymine:NADP+ oxidoreductase (MAR04472), EC 1.3.1.2
   H+ + NADPH + thymine => dihydrothymine + NADP+  (cytosol)
   Genes: DPYD
   Evidence: PMID 15450176
   Rhea 58284; KEGG R01415; MetaNetX MNXR198958

47. (S)-dihydroorotate:NAD+ oxidoreductase (MAR04575), EC 1.3.5.2, 1.3.1.14
   (S)-dihydroorotate + FMN <=> orotate + FMNH2  (cytosol)
   Genes: DHODH
   Evidence: PMID 184741, 199900, 216313, 2540819, 3733756, 6186531, 7196415, 8925840, 9179295
   Rhea 13513; KEGG R01869; MetaNetX MNXR97423, MNXR97424

48. Orotidine-5'-phosphate:diphosphate phospho-alpha-D-ribosyl-transferase (MAR04577), EC 2.4.2.10
   orotate + PRPP => orotidine-5-phosphate + PPi  (cytosol)
   Genes: UMPS
   Evidence: PMID 6338005
   Rhea 10380; KEGG R01870; MetaNetX MNXR188600

49. orotidine-5'-phosphate carboxy-lyase (UMP-forming) (MAR04036), EC 4.1.1.23
   H+ + orotidine-5-phosphate => CO2 + UMP  (cytosol)
   Genes: UMPS
   Evidence: PMID 856170, 8631878, 9042911
   Rhea 11596; KEGG R00965; MetaNetX MNXR188594

50. (S)-dihydroorotate amidohydrolase (MAR04608), EC 3.5.2.3
   (S)-dihydroorotate + H2O <=> H+ + N-carbamoyl-L-aspartate  (cytosol)
   Genes: CAD
   Evidence: PMID 2903106, 4831620
   Rhea 24299, 24296; KEGG R01993; MetaNetX MNXR97428

51. ATP:dCDP phosphotransferase (MAR04670), EC 2.7.4.6
   ADP + dCTP <=> ATP + dCDP  (cytosol)
   Genes: NME3 or NME4 or NME7 or NME6 or NME1 or NME2
   Evidence: PMID 11768308, 2546816, 2832402
   Rhea 27681, 27678; KEGG R02326; MetaNetX MNXR101939

52. ATP:dCMP phosphotransferase (MAR04512), EC 2.7.4.14
   ADP + dCDP <=> ATP + dCMP  (cytosol)
   Genes: CMPK1
   Evidence: PMID 10462544, 11912132
   Rhea 25097, 25094; KEGG R01665; MetaNetX MNXR97053

53. 2'-deoxycytidine 5'-monophosphate phosphohydrolase (MAR04510), EC 3.1.3.5
   dCMP + H2O => deoxycytidine + Pi  (cytosol)
   Genes: ACP3 or NT5C2 or NT5C1A or NT5C3A or NT5C or NT5E or NT5C3B or RBAK or NT5C1B
   Evidence: PMID 11690631, 17405878, 6284244, 7999131
   Rhea 29363; KEGG R01664; MetaNetX MNXR102033

54. ATP:deoxycitidine 5'-phosphotransferase (MAR04513), EC 2.7.1.74
   ATP + deoxycytidine => ADP + dCMP + H+  (cytosol)
   Genes: DCK
   Evidence: PMID 12036920, 1657002, 213049, 8399394, 9342341, 9593124
   Rhea 46040; KEGG R01666; MetaNetX MNXR95433

55. deoxycytidine aminohydrolase (MAR04514), EC 3.5.4.5
   deoxycytidine + H2O => deoxyuridine + NH3  (cytosol)
   Genes: AICDA or CDA
   Rhea 13433; KEGG R02485; MetaNetX MNXR97207

56. thymidine kinase (deoxyuridine) (MAR06623), EC 2.7.1.21
   deoxyuridine + dGTP => dGDP + dUMP + H+  (cytosol)
   Evidence: PMID 11812127
   MetaNetX MNXR103518

57. 2'-deoxyuridine 5'-monophosphate phosphohydrolase (MAR04642), EC 3.1.3.-
   dUMP + H2O => deoxyuridine + Pi  (cytosol)
   Genes: NT5C or NT5M
   Rhea 29355; KEGG R02102; MetaNetX MNXR102028

58. 5,10-Methylenetetrahydrofolate:dUMP C-methyltransferase (MAR04644), EC 2.1.1.45
   5,10-methylene-THF + dUMP => dihydrofolate + dTMP  (cytosol)
   Genes: TYMS
   Evidence: PMID 15375535, 15992031, 34155, 3567221, 8621617
   Rhea 12107, 12104; KEGG R02101; MetaNetX MNXR188916

59. dCTP aminohydrolase (MAR04672), EC 3.5.4.13
   dCTP + H2O => dUTP + NH3  (cytosol)
   Rhea 22680; KEGG R02325; MetaNetX MNXR155694

60. DUTP Diphosphatase (MAR11398)
   dUTP + H2O => dUMP + H+ + PPi  (cytosol)
   Rhea 10249, 10248; KEGG R02100; MetaNetX MNXR97822

61. ATP:dUDP phosphotransferase (MAR04675), EC 2.7.4.6
   ATP + dUDP => ADP + dUTP  (mitochondria)
   Genes: NME3 or NME4 or NME7 or NME6 or NME1 or NME2
   Evidence: PMID 132087
   Rhea 28583, 28582; KEGG R02331; MetaNetX MNXR101938

62. dUTP nucleotidohydrolase (MAR04643), EC 3.6.1.23, 3.6.1.9
   dUTP + H2O => dUMP + H+ + PPi  (mitochondria)
   Genes: DUT
   Evidence: PMID 8631816
   Rhea 10249, 10248; KEGG R02100; MetaNetX MNXR97822

63. 2'-deoxyuridine 5'-triphosphate:oxydized-thioredoxin 2'-oxidoreductase (MAR06621), EC 1.17.4.1
   dUTP + H2O + oxidized thioredoxin <=> thioredoxin + UTP  (mitochondria)
   Genes: (RRM2B and TXN2 and RRM1 and RRM2) or (RRM2B and TXN and RRM1 and RRM2)
   Evidence: PMID 6997299, 8483833
   KEGG R02023

64. 2'-deoxyadenosine 5'-diphosphate:oxidized-thioredoxin 2'-oxidoreductase (MAR05415), EC 1.17.4.1
   dADP + H2O + mitooxidized thioredoxin => ADP + mitothioredoxin  (mitochondria)
   Genes: (RRM2B and TXN2 and RRM1 and RRM2) or (RRM2B and TXN and RRM1 and RRM2)
   Evidence: PMID 5553404, 5671058
   Rhea 28034; KEGG R02017

65. NADPH:oxidized-thioredoxin oxidoreductase (MAR05417), EC 1.8.1.9
   H+ + mitooxidized thioredoxin + NADPH => mitothioredoxin + NADP+  (mitochondria)
   Genes: TXNRD2 or TXNRD3 or TXNRD1
   Evidence: PMID 5553404, 5671058
   Rhea 20345; KEGG R02016

66. nucleoside-diphosphate kinase (dADP) (MAR06615), EC 2.7.4.6
   dADP + dTTP <=> dATP + dTDP  (mitochondria)
   Genes: NME3 or NME4 or NME7 or NME6 or NME1 or NME2
   Evidence: PMID 3026468
   MetaNetX MNXR103447

67. deoxythymidylate kinase (dADP) (MAR06612), EC 2.7.4.9
   dADP + dTDP <=> dATP + dTMP  (mitochondria)
   Genes: DTYMK
   Evidence: PMID 8024690
   Rhea 82683; MetaNetX MNXR103446

68. thymidylate 5'-phosphohydrolase (MAR04484), EC 3.1.3.5, 3.1.3.35
   dTMP + H2O => Pi + thymidine  (mitochondria)
   Genes: ACP3 or NT5C3A or NT5C or NT5E or NT5C1B or NT5M
   Evidence: PMID 14235544, 15262124, 15990964
   Rhea 11081, 11080; KEGG R01569; MetaNetX MNXR102035

69. DTMP Kinase in Mitochondria (MAR08274), EC 2.7.4.9
   ATP + dTMP => ADP + dTDP  (mitochondria)
   Genes: DTYMK
   Evidence: PMID 17403938
   Rhea 13518, 13517; KEGG R02094; MetaNetX MNXR97804

70. nucleoside-diphosphate kinase (dADP) (MAR06616), EC 2.7.4.6
   dADP + dTTP <=> dATP + dTDP  (nucleus)
   Genes: NME3 or NME4 or NME7 or NME6 or NME1 or NME2
   Evidence: PMID 3026468
   MetaNetX MNXR103447

71. deoxythymidylate kinase (dADP) (MAR06613), EC 2.7.4.9
   dADP + dTDP <=> dATP + dTMP  (nucleus)
   Genes: DTYMK
   Evidence: PMID 8024690
   Rhea 82683; MetaNetX MNXR103446

72. 2'-deoxyuridine 5'-triphosphate:oxydized-thioredoxin 2'-oxidoreductase (MAR06622), EC 1.17.4.1
   thioredoxin + UTP => dUTP + H2O + oxidized thioredoxin  (nucleus)
   Genes: (RRM2B and TXN2 and RRM1 and RRM2) or (RRM2B and TXN and RRM1 and RRM2)
   Evidence: PMID 6997299, 8483833
   KEGG R02023

73. thymidine kinase (deoxyuridine) (MAR06624), EC 2.7.1.21
   deoxyuridine + dGTP => dGDP + dUMP + H+  (mitochondria)
   Genes: TK2
   Evidence: PMID 11812127
   MetaNetX MNXR103518

74. 2'-deoxyguanosine 5'-diphosphate:oxidized-thioredoxin 2'-oxidoreductase (MAR05416), EC 1.17.4.1
   dGDP + H2O + mitooxidized thioredoxin => GDP + mitothioredoxin  (mitochondria)
   Genes: (RRM2B and TXN2 and RRM1 and RRM2) or (RRM2B and TXN and RRM1 and RRM2)
   Evidence: PMID 5553404, 5671058
   Rhea 28030; KEGG R02019

75. 2-deoxy-D-ribose-1-phosphate hydrolysis (MAR08072)
   2-deoxy-D-ribose-1-phosphate + H2O => deoxyribose + Pi  (cytosol)
   MetaNetX MNXR94795

76. Cytosine aminohydrolase (MAR08637)
   cytosine + H2O => NH3 + uracil  (cytosol)
   Rhea 20605; KEGG R00974; MetaNetX MNXR198310

Genes: ITPA, ENTPD1, ENTPD3, ENTPD8, AGXT2, TXNRD3, TXNRD1, UCK1, UCK2, NT5C2, NT5C1A, NT5C3A, NT5C, NT5E, NT5C3B, NT5C1B, NT5M, NME3, NME4, NME6, NME1, NME2, CMPK1, CTPS2, CTPS1, CAD, UMPS, ACP3, RBAK, ENTPD2, CANT1, ENTPD5, ENTPD4, ENTPD6, NUDT14, ENPP1, PKM, PKLR, UPRT, DPYD, DPYS, TYMP, DCK, AICDA, CDA, DHODH, UPP2, UPP1, APOBEC4, NME7, DTYMK, DUT, TYMS, UCKL1, UPB1, RRM2B, TXN2, RRM1, RRM2, TXN, TXNRD2, TK2, RPUSD4